De Novo Triacylglycerol Biosynthesis TG(18:3(9Z,12Z,15Z)/20:2(11Z,14Z)/22:5(4Z,7Z,10Z,13Z,16Z)) (SMP0075901, PW076917)

Organism: Bos taurus
Category: Metabolite Pathway / Metabolic

Summary
A triglyceride (TG, triacylglycerol, TAG, or triacylglyceride) is an ester derived from glycerol and three fatty acids. Triglycerides are the main constituents of body fat in humans and other animals, as well as vegetable fat. They are also present in the blood to enable the bidirectional transference of adipose fat and blood glucose from the liver, and are a major component of human skin oils (Wikipedia). De novo biosynthesis of triglycerides is also known as the phosphatidic acid pathway, and it is mainly associated with the liver and adipose tissue. All membrane-localized enzymes are coloured dark green in the image. First, dihydroxyacetone phosphate (or glycerone phosphate) from glycolysis is used by the cytosolic enzyme glycerol-3-phosphate dehydrogenase [NAD(+)] to synthesize sn-glycerol 3-phosphate. Second, the mitochondrial outer membrane enzyme glycerol-3-phosphate acyltransferase esterifies an acyl-group to the sn-1 position of sn-glycerol 3-phosphate to form 1-acyl-sn-glycerol 3-phosphate (lysophosphatidic acid or LPA). The next three steps are localized to the endoplasmic reticulum membrane. The enzyme 1-acyl-sn-glycerol-3-phosphate acyltransferase converts LPA into phosphatidic acid (1,2-diacyl-sn-glycerol 3-phosphate) by esterifying an acyl-group to the sn-2 position of the glycerol backbone. Next, magnesium-dependent phosphatidate phosphatase catalyzes the conversion of phosphatidic acid into diacylglycerol. Last, the enzyme diacylglycerol O-acyltransferase synthesizes triacylglycerol from diacylglycerol and a fatty acyl-CoA.

Proteins
Glycerol-3-phosphate dehydrogenase [NAD(+)], cytoplasmic (GPD1, Q5EA88); Dihydroxyacetone phosphate acyltransferase (GNPAT, A4IF87); Lipin 1 (LPIN1, E1BPE8); Diacylglycerol O-acyltransferase 1 (DGAT1, Q8MK44); 1-acyl-sn-glycerol-3-phosphate acyltransferase alpha (AGPAT1, Q95JH2)

Metabolites
Coenzyme A; DG(18:3(9Z,12Z,15Z)/20:2(11Z,14Z)/0:0); Dihydroxyacetone phosphate; Eicosadienoyl-CoA; Glycerol 3-phosphate; Hydrogen Ion; LPA(18:3(9Z,12Z,15Z)/0:0); NAD; NADH; Osbondoyl-CoA; PA(18:3(9Z,12Z,15Z)/20:2(11Z,14Z)); Phosphate; TG(18:3(9Z,12Z,15Z)/20:2(11Z,14Z)/22:5(4Z,7Z,10Z,13Z,16Z)); Water; alpha-Linolenoyl-CoA

Steps
1. NADH + Dihydroxyacetone phosphate + Hydrogen Ion => NAD + Glycerol 3-phosphate; catalyst: Glycerol-3-phosphate dehydrogenase [NAD(+)], cytoplasmic (GPD1)
2. alpha-Linolenoyl-CoA + Glycerol 3-phosphate => Coenzyme A + LPA(18:3(9Z,12Z,15Z)/0:0); catalyst: Dihydroxyacetone phosphate acyltransferase (GNPAT)
3. Transport: LPA(18:3(9Z,12Z,15Z)/0:0) [Mitochondrial Outer Membrane] => LPA(18:3(9Z,12Z,15Z)/0:0) [Endoplasmic Reticulum Membrane]
4. LPA(18:3(9Z,12Z,15Z)/0:0) + Eicosadienoyl-CoA => Coenzyme A + PA(18:3(9Z,12Z,15Z)/20:2(11Z,14Z)); catalyst: 1-acyl-sn-glycerol-3-phosphate acyltransferase alpha (AGPAT1)
5. Water + PA(18:3(9Z,12Z,15Z)/20:2(11Z,14Z)) => DG(18:3(9Z,12Z,15Z)/20:2(11Z,14Z)/0:0) + Phosphate; catalyst: Lipin 1 (LPIN1)
6. Osbondoyl-CoA + DG(18:3(9Z,12Z,15Z)/20:2(11Z,14Z)/0:0) => Coenzyme A + TG(18:3(9Z,12Z,15Z)/20:2(11Z,14Z)/22:5(4Z,7Z,10Z,13Z,16Z)); catalyst: Diacylglycerol O-acyltransferase 1 (DGAT1)

Linked pathways
Glycolysis via Dihydroxyacetone phosphate

References
PMID 8944226, PMID 16305752, PMID 11860120, PMID 19393038, PMID 11827942, PMID 12077321